KBase model GCF_000723165.1: Sulfur metabolism
Organism: Janthinobacterium agaricidamnosum NBRC 102515 = DSM 9628
4 reactions and 5 genes.
The model file names no subsystems; reactions are grouped by the subsystem or pathway that their identifiers have in BiGG, VMH, KEGG or MetaCyc, so a group may be only a fragment of its pathway.

reaction | equation | compartment | EC | gene rule | PMID
AMP,sulfite:thioredoxin-disulfide oxidoreductase(adenosine-5'-phosphosulfate-forming) | APS + trdrd → AMP + H+ + Sulfite + trdox | cytosol | 1.8.4.10 | GJA_RS18215 | -
hydrogen-sulfide:NADP+ oxidoreductase | 3 H2O + 3 NADP + H2S ⇌ 3 NADPH + 3 H+ + Sulfite | cytosol | 1.8.1.2, 1.8.2.2 | GJA_RS18205 and GJA_RS14080 | -
adenosine 3',5'-bisphosphate,sulfite:oxidized-thioredoxin oxidoreductase (3'-phosphoadenosine-5'-phosphosulfate -forming) | 3-phosphoadenylylsulfate + trdrd → Adenosine 3-5-bisphosphate + H+ + Sulfite + trdox | cytosol | 1.8.4.8 | GJA_RS18215 | -
FMNH2-dependent monooxygenase (methanesulfonate) | O2 + FMNH2 + methanesulfonate → H2O + FMN + Formaldehyde + H+ + Sulfite | cytosol | 1.14.14.34 | GJA_RS08020 and GJA_RS08480 | -

Genes: GJA_RS18215, GJA_RS08020, GJA_RS08480, GJA_RS18205, GJA_RS14080